Metabolic pathways - Methylocaldum szegediense (part 2 of 7)
KEGG pathway msze01100
Organism: Methylocaldum szegediense (Prokaryotes > Bacteria > other Gammaproteobacteria > Methylocaldum)
Genes are placed on KEGG's reference pathway by orthology. The organism may not use every step.

## Lysine biosynthesis, succinyl-DAP pathway, aspartate => lysine (module M00016, complete in this genome)
(5) 2,3,4,5-Tetrahydrodipicolinate <=> N-Succinyl-2-L-amino-6-oxoheptanedioate. Succinyl-CoA + 2,3,4,5-Tetrahydrodipicolinate + H2O <=> CoA + N-Succinyl-2-L-amino-6-oxoheptanedioate (R04365, EC 2.3.1.117). Catalysed by 2,3,4,5-tetrahydropyridine-2,6-dicarboxylate N-succinyltransferase: dapD (MSZNOR_3604).
(6) N-Succinyl-2-L-amino-6-oxoheptanedioate <=> N-Succinyl-LL-2,6-diaminoheptanedioate. N-Succinyl-LL-2,6-diaminoheptanedioate + 2-Oxoglutarate <=> N-Succinyl-2-L-amino-6-oxoheptanedioate + L-Glutamate (R04475, EC 2.6.1.17). Catalysed by acetylornithine/N-succinyldiaminopimelate aminotransferase: argD (MSZNOR_4362); N-succinyldiaminopimelate aminotransferase: MSZNOR_3605.
(7) N-Succinyl-LL-2,6-diaminoheptanedioate <=> LL-2,6-Diaminoheptanedioate. N-Succinyl-LL-2,6-diaminoheptanedioate + H2O <=> Succinate + LL-2,6-Diaminoheptanedioate (R02734, EC 3.5.1.18). Catalysed by succinyl-diaminopimelate desuccinylase: dapE (MSZNOR_4592).
(8) LL-2,6-Diaminoheptanedioate <=> meso-2,6-Diaminoheptanedioate (R02735, EC 5.1.1.7). Catalysed by diaminopimelate epimerase: dapF (MSZNOR_1489).
(9) meso-2,6-Diaminoheptanedioate <=> L-Lysine. meso-2,6-Diaminoheptanedioate <=> L-Lysine + CO2 (R00451, EC 4.1.1.20). Catalysed by diaminopimelate decarboxylase: lysA (MSZNOR_1488), MSZNOR_4794.

## Heme biosynthesis, plants and bacteria, glutamate => heme (module M00121, complete in this genome)
(1) L-Glutamate <=> L-Glutamyl-tRNA(Glu). tRNA(Glu) + L-Glutamate + ATP <=> L-Glutamyl-tRNA(Glu) + Diphosphate + AMP (R05578, EC 6.1.1.17, 6.1.1.24). Catalysed by glutamyl-tRNA synthetase: gltX (MSZNOR_5042); nondiscriminating glutamyl-tRNA synthetase: gltX (MSZNOR_0527).
(2) L-Glutamyl-tRNA(Glu) <=> (S)-4-Amino-5-oxopentanoate. L-Glutamyl-tRNA(Glu) + NADPH + H+ <=> (S)-4-Amino-5-oxopentanoate + tRNA(Glu) + NADP+ (R04109, EC 1.2.1.70). Catalysed by glutamyl-tRNA reductase: hemA (MSZNOR_2791).
(3) (S)-4-Amino-5-oxopentanoate <=> 5-Aminolevulinate. 5-Aminolevulinate <=> (S)-4-Amino-5-oxopentanoate (R02272, EC 5.4.3.8). Catalysed by glutamate-1-semialdehyde 2,1-aminomutase: hemL (MSZNOR_1646).
(4) 5-Aminolevulinate <=> Porphobilinogen. 2 5-Aminolevulinate <=> Porphobilinogen + 2 H2O (R00036, EC 4.2.1.24). Catalysed by porphobilinogen synthase: hemB (MSZNOR_4213).
(5) Porphobilinogen <=> Hydroxymethylbilane. 4 Porphobilinogen + H2O <=> Hydroxymethylbilane + 4 Ammonia (R00084, EC 2.5.1.61). Catalysed by hydroxymethylbilane synthase: hemC (MSZNOR_4029).
(6) Hydroxymethylbilane <=> Uroporphyrinogen III. Hydroxymethylbilane <=> Uroporphyrinogen III + H2O (R03165, EC 4.2.1.75). Catalysed by uroporphyrinogen-III synthase: MSZNOR_4028; uroporphyrinogen III methyltransferase / synthase: MSZNOR_4027.
(7) Uroporphyrinogen III <=> Coproporphyrinogen III. Uroporphyrinogen III <=> Coproporphyrinogen III + 4 CO2 (R03197, EC 4.1.1.37). Catalysed by uroporphyrinogen decarboxylase: hemE (MSZNOR_3827).
(8) Coproporphyrinogen III <=> Protoporphyrinogen IX. Coproporphyrinogen III + Oxygen <=> Protoporphyrinogen IX + 2 CO2 + 2 H2O (R03220, EC 1.3.3.3). Catalysed by coproporphyrinogen III oxidase: hemF (MSZNOR_4215).
(9) Protoporphyrinogen IX <=> Protoporphyrin. Protoporphyrinogen IX + 3 Acceptor <=> Protoporphyrin + 3 Reduced acceptor (R12605, EC 1.3.99.-). Catalysed by protoporphyrinogen IX oxidase: MSZNOR_0515.
(10) Protoporphyrin <=> Heme. Protoporphyrin + Fe2+ <=> Heme + 2 H+ (R00310, EC 4.98.1.1). Catalysed by protoporphyrin/coproporphyrin ferrochelatase: hemH (MSZNOR_1142).

## Cobalamin biosynthesis, cobyrinate a,c-diamide => cobalamin (module M00122, complete in this genome)
(1) Cob(II)yrinate a,c diamide <=> Adenosyl cobyrinate a,c diamide. 2 ATP + 2 Cob(II)yrinate a,c diamide + [Reduced NADPH---hemoprotein reductase] <=> 2 Triphosphate + 2 Adenosyl cobyrinate a,c diamide + [Oxidized NADPH---hemoprotein reductase] (R12184, EC 2.5.1.17). Catalysed by cob(I)alamin adenosyltransferase: cobO (MSZNOR_4934); cob(I)alamin adenosyltransferase: cobO (MSZNOR_1428).
(2) Adenosyl cobyrinate a,c diamide <=> Adenosyl cobyrinate hexaamide. Adenosyl cobyrinate a,c diamide + 4 L-Glutamine + 4 ATP + 4 H2O <=> Adenosyl cobyrinate hexaamide + 4 L-Glutamate + 4 Orthophosphate + 4 ADP (R05225, EC 6.3.5.10). Catalysed by adenosylcobyric acid synthase: cobQ (MSZNOR_1435).
(3) Adenosyl cobyrinate hexaamide <=> Adenosyl cobinamide. ATP + Adenosyl cobyrinate hexaamide + (R)-1-Aminopropan-2-ol <=> ADP + Orthophosphate + Adenosyl cobinamide (R07302, EC 6.3.1.10). Catalysed by cobalamin biosynthesis protein CobC: cobC (MSZNOR_1433); adenosylcobinamide-phosphate synthase: cobD (MSZNOR_1432).
(4) Adenosyl cobinamide <=> Adenosyl cobinamide phosphate. Adenosyl cobinamide + ATP <=> Adenosyl cobinamide phosphate + ADP (R05221, EC 2.7.1.156). Catalysed by adenosylcobinamide kinase / adenosylcobinamide-phosphate guanylyltransferase: cobP (MSZNOR_1436). Alternatively: Adenosyl cobinamide + GTP <=> Adenosyl cobinamide phosphate + GDP (R06558, EC 2.7.1.156). Catalysed by adenosylcobinamide kinase / adenosylcobinamide-phosphate guanylyltransferase: cobP.
- Alternative to steps 3-4: Adenosyl cobyrinate hexaamide <=> Adenosyl cobinamide phosphate. Adenosyl cobyrinate hexaamide + D-1-Aminopropan-2-ol O-phosphate + ATP <=> Adenosyl cobinamide phosphate + ADP + Orthophosphate (R06529, EC 6.3.1.10). Catalysed by cobalamin biosynthesis protein CobC: cobC; adenosylcobinamide-phosphate synthase: cobD.
(5) Adenosyl cobinamide phosphate <=> Adenosine-GDP-cobinamide. Adenosyl cobinamide phosphate + GTP <=> Adenosine-GDP-cobinamide + Diphosphate (R05222, EC 2.7.7.62). Catalysed by adenosylcobinamide kinase / adenosylcobinamide-phosphate guanylyltransferase: cobP.
(6) New starting compound: Dimethylbenzimidazole <=> N1-(5-Phospho-alpha-D-ribosyl)-5,6-dimethylbenzimidazole. Nicotinate D-ribonucleotide + Dimethylbenzimidazole <=> Nicotinate + N1-(5-Phospho-alpha-D-ribosyl)-5,6-dimethylbenzimidazole + H+ (R04148, EC 2.4.2.21). Catalysed by nicotinate-nucleotide--dimethylbenzimidazole phosphoribosyltransferase: cobT (MSZNOR_1437).
(7) N1-(5-Phospho-alpha-D-ribosyl)-5,6-dimethylbenzimidazole <=> alpha-Ribazole. N1-(5-Phospho-alpha-D-ribosyl)-5,6-dimethylbenzimidazole + H2O <=> alpha-Ribazole + Orthophosphate (R04594, EC 3.1.3.73). Catalysed by alpha-ribazole phosphatase: MSZNOR_1438, MSZNOR_3414.
(8) Adenosine-GDP-cobinamide + alpha-Ribazole <=> Cobamide coenzyme. Cobamide coenzyme + GMP <=> Adenosine-GDP-cobinamide + alpha-Ribazole (R05223, EC 2.7.8.26). Catalysed by adenosylcobinamide-GDP ribazoletransferase: cobS (MSZNOR_1439).

## Pimeloyl-ACP biosynthesis, BioC-BioH pathway, malonyl-ACP => pimeloyl-ACP (module M00572, complete in this genome)
(1) Malonyl-[acyl-carrier protein] <=> Malonyl-[acp] methyl ester. S-Adenosyl-L-methionine + Malonyl-[acyl-carrier protein] <=> S-Adenosyl-L-homocysteine + Malonyl-[acp] methyl ester (R09543, EC 2.1.1.197). Catalysed by malonyl-CoA O-methyltransferase: bioC (MSZNOR_2194).
(2) Malonyl-[acp] methyl ester <=> 3-Ketoglutaryl-[acp] methyl ester. Malonyl-[acp] methyl ester + Malonyl-[acyl-carrier protein] <=> 3-Ketoglutaryl-[acp] methyl ester + CO2 + Acyl-carrier protein (R10115, EC 2.3.1.179, 2.3.1.41). Catalysed by 3-oxoacyl-[acyl-carrier-protein] synthase I: fabB, MSZNOR_3685; 3-oxoacyl-[acyl-carrier-protein] synthase II: fabF, MSZNOR_4149.
(3) 3-Ketoglutaryl-[acp] methyl ester <=> 3-Hydroxyglutaryl-[acp] methyl ester. 3-Ketoglutaryl-[acp] methyl ester + NADPH + H+ <=> 3-Hydroxyglutaryl-[acp] methyl ester + NADP+ (R10116, EC 1.1.1.100). Catalysed by 3-oxoacyl-[acyl-carrier protein] reductase: MSZNOR_2868, fabG, MSZNOR_4154, MSZNOR_4155.
(4) 3-Hydroxyglutaryl-[acp] methyl ester <=> Enoylglutaryl-[acp] methyl ester. 3-Hydroxyglutaryl-[acp] methyl ester <=> Enoylglutaryl-[acp] methyl ester + H2O (R10117, EC 4.2.1.59). Catalysed by 3-hydroxyacyl-[acyl-carrier-protein] dehydratase: fabZ, MSZNOR_4150.
(5) Enoylglutaryl-[acp] methyl ester <=> Glutaryl-[acp] methyl ester. Enoylglutaryl-[acp] methyl ester + NADPH + H+ <=> Glutaryl-[acp] methyl ester + NADP+ (R10118, EC 1.3.1.10). Catalysed by enoyl-[acyl-carrier protein] reductase I: fabI.
(6) Glutaryl-[acp] methyl ester <=> 3-Ketopimeloyl-[acp] methyl ester. Glutaryl-[acp] methyl ester + Malonyl-[acyl-carrier protein] <=> 3-Ketopimeloyl-[acp] methyl ester + CO2 + Acyl-carrier protein (R10119, EC 2.3.1.179, 2.3.1.41). Catalysed by 3-oxoacyl-[acyl-carrier-protein] synthase I: fabB, MSZNOR_3685; 3-oxoacyl-[acyl-carrier-protein] synthase II: fabF, MSZNOR_4149.
(7) 3-Ketopimeloyl-[acp] methyl ester <=> 3-Hydroxypimeloyl-[acp] methyl ester. 3-Ketopimeloyl-[acp] methyl ester + NADPH + H+ <=> 3-Hydroxypimeloyl-[acp] methyl ester + NADP+ (R10120, EC 1.1.1.100). Catalysed by 3-oxoacyl-[acyl-carrier protein] reductase: MSZNOR_2868, fabG, MSZNOR_4154, MSZNOR_4155.
(8) 3-Hydroxypimeloyl-[acp] methyl ester <=> Enoylpimeloyl-[acp] methyl ester. 3-Hydroxypimeloyl-[acp] methyl ester <=> Enoylpimeloyl-[acp] methyl ester + H2O (R10121, EC 4.2.1.59). Catalysed by 3-hydroxyacyl-[acyl-carrier-protein] dehydratase: fabZ, MSZNOR_4150.
(9) Enoylpimeloyl-[acp] methyl ester <=> Pimeloyl-[acyl-carrier protein] methyl ester. Enoylpimeloyl-[acp] methyl ester + NADPH + H+ <=> Pimeloyl-[acyl-carrier protein] methyl ester + NADP+ (R10122, EC 1.3.1.10). Catalysed by enoyl-[acyl-carrier protein] reductase I: fabI.
(10) Pimeloyl-[acyl-carrier protein] methyl ester <=> Pimeloyl-[acyl-carrier protein]. Pimeloyl-[acyl-carrier protein] methyl ester + H2O <=> Pimeloyl-[acyl-carrier protein] + Methanol (R09725, EC 3.1.1.85). Catalysed by pimeloyl-[acyl-carrier protein] methyl ester esterase: bioH (MSZNOR_2195).

## Deoxyribonucleotide biosynthesis, ADP/GDP/CDP/UDP => dATP/dGTP/dCTP/dUTP (module M00053, complete in this genome)
(1) ADP <=> dADP. dADP + Thioredoxin disulfide + H2O <=> Thioredoxin + ADP (R02017, EC 1.17.4.1). Catalysed by ribonucleoside-diphosphate reductase alpha chain: nrdA (MSZNOR_1854); ribonucleoside-diphosphate reductase beta chain: nrdB (MSZNOR_4635).
(2) dADP <=> dATP. ATP + dADP <=> ADP + dATP (R01137, EC 2.7.4.6). Catalysed by nucleoside-diphosphate kinase: ndk (MSZNOR_2416).
(3) New starting compound: GDP <=> dGDP. dGDP + Thioredoxin disulfide + H2O <=> GDP + Thioredoxin (R02019, EC 1.17.4.1). Catalysed by ribonucleoside-diphosphate reductase alpha chain: nrdA; ribonucleoside-diphosphate reductase beta chain: nrdB.
(4) dGDP <=> dGTP. ATP + dGDP <=> ADP + dGTP (R01857, EC 2.7.4.6). Catalysed by nucleoside-diphosphate kinase: ndk.
(5) New starting compound: CDP <=> dCDP. dCDP + Thioredoxin disulfide + H2O <=> Thioredoxin + CDP (R02024, EC 1.17.4.1). Catalysed by ribonucleoside-diphosphate reductase alpha chain: nrdA; ribonucleoside-diphosphate reductase beta chain: nrdB.
(6) dCDP <=> dCTP. ATP + dCDP <=> ADP + dCTP (R02326, EC 2.7.4.6). Catalysed by nucleoside-diphosphate kinase: ndk.
(7) New starting compound: UDP <=> dUDP. dUDP + Thioredoxin disulfide + H2O <=> Thioredoxin + UDP (R02018, EC 1.17.4.1). Catalysed by ribonucleoside-diphosphate reductase alpha chain: nrdA; ribonucleoside-diphosphate reductase beta chain: nrdB.
(8) dUDP <=> dUTP. ATP + dUDP <=> ADP + dUTP (R02331, EC 2.7.4.6). Catalysed by nucleoside-diphosphate kinase: ndk.

## Siroheme biosynthesis, glutamyl-tRNA => siroheme (module M00846, complete in this genome)
(1) L-Glutamyl-tRNA(Glu) <=> (S)-4-Amino-5-oxopentanoate. Reaction R04109 (hemA), as in step 2 of module M00121.
(2) (S)-4-Amino-5-oxopentanoate <=> 5-Aminolevulinate. Reaction R02272 (hemL), as in step 3 of module M00121.
(3) 5-Aminolevulinate <=> Porphobilinogen. Reaction R00036 (hemB), as in step 4 of module M00121.
(4) Porphobilinogen <=> Hydroxymethylbilane. Reaction R00084 (hemC), as in step 5 of module M00121.
(5) Hydroxymethylbilane <=> Uroporphyrinogen III. Reaction R03165 (MSZNOR_4028, MSZNOR_4027), as in step 6 of module M00121.
(6) Uroporphyrinogen III <=> Precorrin 2. 2 S-Adenosyl-L-methionine + Uroporphyrinogen III <=> 2 S-Adenosyl-L-homocysteine + Precorrin 2 (R03194, EC 2.1.1.107). Catalysed by uroporphyrin-III C-methyltransferase / precorrin-2 dehydrogenase / sirohydrochlorin ferrochelatase: cysG (MSZNOR_4580); uroporphyrinogen III methyltransferase / synthase: MSZNOR_4027.
(7) Precorrin 2 <=> Sirohydrochlorin. Precorrin 2 + NAD+ <=> Sirohydrochlorin + NADH + H+ (R03947, EC 1.3.1.76). Catalysed by uroporphyrin-III C-methyltransferase / precorrin-2 dehydrogenase / sirohydrochlorin ferrochelatase: cysG.
(8) Sirohydrochlorin <=> Siroheme. Siroheme + 2 H+ <=> Fe2+ + Sirohydrochlorin (R02864, EC 4.99.1.4). Catalysed by uroporphyrin-III C-methyltransferase / precorrin-2 dehydrogenase / sirohydrochlorin ferrochelatase: cysG.

## PreQ1 biosynthesis, GTP => 7-Aminomethyl-7-deazaguanine (module M00988, complete in this genome)
(1) GTP <=> Formamidopyrimidine nucleoside triphosphate. GTP + H2O <=> Formamidopyrimidine nucleoside triphosphate (R00428, EC 3.5.4.16). Catalysed by GTP cyclohydrolase IA: folE (MSZNOR_1141).
(2) Formamidopyrimidine nucleoside triphosphate <=> 2,5-Diaminopyrimidine nucleoside triphosphate. Formamidopyrimidine nucleoside triphosphate + H2O <=> 2,5-Diaminopyrimidine nucleoside triphosphate + Formate (R05046, EC 3.5.4.16). Catalysed by GTP cyclohydrolase IA: folE.
(3) 2,5-Diaminopyrimidine nucleoside triphosphate <=> 2,5-Diamino-6-(5'-triphosphoryl-3',4'-trihydroxy-2'-oxopentyl)-amino-4-oxopyrimidine (R05048, EC 3.5.4.16). Catalysed by GTP cyclohydrolase IA: folE.
(4) 2,5-Diamino-6-(5'-triphosphoryl-3',4'-trihydroxy-2'-oxopentyl)-amino-4-oxopyrimidine <=> 7,8-Dihydroneopterin 3'-triphosphate. 7,8-Dihydroneopterin 3'-triphosphate + H2O <=> 2,5-Diamino-6-(5'-triphosphoryl-3',4'-trihydroxy-2'-oxopentyl)-amino-4-oxopyrimidine (R04639, EC 3.5.4.16). Catalysed by GTP cyclohydrolase IA: folE.
(5) 7,8-Dihydroneopterin 3'-triphosphate <=> 6-Carboxy-5,6,7,8-tetrahydropterin. 7,8-Dihydroneopterin 3'-triphosphate + H2O <=> 6-Carboxy-5,6,7,8-tetrahydropterin + Acetaldehyde + Triphosphate (R09959, EC 4.1.2.50). Catalysed by 6-pyruvoyltetrahydropterin/6-carboxytetrahydropterin synthase: MSZNOR_1589, MSZNOR_2904.
(6) 6-Carboxy-5,6,7,8-tetrahydropterin <=> 7-Carboxy-7-carbaguanine. 6-Carboxy-5,6,7,8-tetrahydropterin <=> 7-Carboxy-7-carbaguanine + Ammonia (R10002, EC 4.3.99.3). Catalysed by 7-carboxy-7-deazaguanine synthase: MSZNOR_5037.
(7) 7-Carboxy-7-carbaguanine <=> 7-Cyano-7-carbaguanine. 2 ATP + Ammonia + 7-Carboxy-7-carbaguanine <=> 2 AMP + 2 Diphosphate + 7-Cyano-7-carbaguanine (R09978, EC 6.3.4.20). Catalysed by 7-cyano-7-deazaguanine synthase: queC (MSZNOR_5038).
(8) 7-Cyano-7-carbaguanine <=> 7-Aminomethyl-7-carbaguanine. 7-Aminomethyl-7-carbaguanine + 2 NADP+ <=> 7-Cyano-7-carbaguanine + 2 NADPH + 2 H+ (R07605, EC 1.7.1.13). Catalysed by 7-cyano-7-deazaguanine reductase: queF (MSZNOR_2736).

## Shikimate pathway, phosphoenolpyruvate + erythrose-4P => chorismate (module M00022, complete in this genome)
(1) Phosphoenolpyruvate + D-Erythrose 4-phosphate <=> 2-Dehydro-3-deoxy-D-arabino-heptonate 7-phosphate. Phosphoenolpyruvate + D-Erythrose 4-phosphate + H2O <=> 2-Dehydro-3-deoxy-D-arabino-heptonate 7-phosphate + Orthophosphate (R01826, EC 2.5.1.54). Catalysed by 3-deoxy-7-phosphoheptulonate synthase: aroG (MSZNOR_3682).
(2) 2-Dehydro-3-deoxy-D-arabino-heptonate 7-phosphate <=> 3-Dehydroquinate. 2-Dehydro-3-deoxy-D-arabino-heptonate 7-phosphate <=> 3-Dehydroquinate + Orthophosphate (R03083, EC 4.2.3.4). Catalysed by 3-dehydroquinate synthase: aroB (MSZNOR_3825).
(3) 3-Dehydroquinate <=> 3-Dehydroshikimate. 3-Dehydroquinate <=> 3-Dehydroshikimate + H2O (R03084, EC 4.2.1.10). Catalysed by 3-dehydroquinate dehydratase II: aroQ (MSZNOR_1346).
(4) 3-Dehydroshikimate <=> Shikimate. Shikimate + NADP+ <=> 3-Dehydroshikimate + NADPH + H+ (R02413, EC 1.1.1.25). Catalysed by shikimate dehydrogenase: aroE (MSZNOR_4212).
(5) Shikimate <=> Shikimate 3-phosphate. ATP + Shikimate <=> ADP + Shikimate 3-phosphate (R02412, EC 2.7.1.71). Catalysed by shikimate kinase: aroK (MSZNOR_3824).
(6) Shikimate 3-phosphate <=> 5-O-(1-Carboxyvinyl)-3-phosphoshikimate. Phosphoenolpyruvate + Shikimate 3-phosphate <=> Orthophosphate + 5-O-(1-Carboxyvinyl)-3-phosphoshikimate (R03460, EC 2.5.1.19). Catalysed by 3-phosphoshikimate 1-carboxyvinyltransferase: aroA (MSZNOR_3539).
(7) 5-O-(1-Carboxyvinyl)-3-phosphoshikimate <=> Chorismate. 5-O-(1-Carboxyvinyl)-3-phosphoshikimate <=> Chorismate + Orthophosphate (R01714, EC 4.2.3.5). Catalysed by chorismate synthase: aroC (MSZNOR_4915).

## UDP-MurNAc biosynthesis, Fru-6P => UDP-MurNAc (module M00995, complete in this genome)
(1) D-Fructose 6-phosphate <=> D-Glucosamine 6-phosphate. L-Glutamine + D-Fructose 6-phosphate <=> L-Glutamate + D-Glucosamine 6-phosphate (R00768, EC 2.6.1.16). Catalysed by glutamine---fructose-6-phosphate transaminase (isomerizing): glmS (MSZNOR_3023).
(2) D-Glucosamine 6-phosphate <=> alpha-D-Glucosamine 1-phosphate. alpha-D-Glucosamine 1-phosphate <=> D-Glucosamine 6-phosphate (R02060, EC 5.4.2.10). Catalysed by phosphoglucosamine mutase: glmM (MSZNOR_0219).
(3) alpha-D-Glucosamine 1-phosphate <=> N-Acetyl-alpha-D-glucosamine 1-phosphate. Acetyl-CoA + alpha-D-Glucosamine 1-phosphate <=> CoA + N-Acetyl-alpha-D-glucosamine 1-phosphate (R05332, EC 2.3.1.157). Catalysed by bifunctional UDP-N-acetylglucosamine pyrophosphorylase / glucosamine-1-phosphate N-acetyltransferase: glmU (MSZNOR_3024).
(4) N-Acetyl-alpha-D-glucosamine 1-phosphate <=> UDP-N-acetyl-alpha-D-glucosamine. UTP + N-Acetyl-alpha-D-glucosamine 1-phosphate <=> Diphosphate + UDP-N-acetyl-alpha-D-glucosamine (R00416, EC 2.7.7.23). Catalysed by bifunctional UDP-N-acetylglucosamine pyrophosphorylase / glucosamine-1-phosphate N-acetyltransferase: glmU.
(5) UDP-N-acetyl-alpha-D-glucosamine <=> UDP-N-acetyl-3-(1-carboxyvinyl)-D-glucosamine. Phosphoenolpyruvate + UDP-N-acetyl-alpha-D-glucosamine <=> UDP-N-acetyl-3-(1-carboxyvinyl)-D-glucosamine + Orthophosphate (R00660, EC 2.5.1.7). Catalysed by UDP-N-acetylglucosamine 1-carboxyvinyltransferase: murA (MSZNOR_2034).
(6) UDP-N-acetyl-3-(1-carboxyvinyl)-D-glucosamine <=> UDP-N-acetylmuramate. UDP-N-acetylmuramate + NAD+ <=> UDP-N-acetyl-3-(1-carboxyvinyl)-D-glucosamine + NADH + H+ (R03191, EC 1.3.1.98). Catalysed by UDP-N-acetylmuramate dehydrogenase: murB (MSZNOR_4243). Alternatively: UDP-N-acetylmuramate + NADP+ <=> UDP-N-acetyl-3-(1-carboxyvinyl)-D-glucosamine + NADPH + H+ (R03192, EC 1.3.1.98). Catalysed by UDP-N-acetylmuramate dehydrogenase: murB.

## Tryptophan biosynthesis, chorismate => tryptophan (module M00023, complete in this genome)
(1) Chorismate <=> Anthranilate. Chorismate + Ammonia <=> Anthranilate + Pyruvate + H2O (R00985, EC 4.1.3.27). Catalysed by anthranilate synthase component I: trpE (MSZNOR_1330); anthranilate synthase component II: pabA (MSZNOR_1331). Alternatively: Chorismate + L-Glutamine <=> Anthranilate + Pyruvate + L-Glutamate (R00986, EC 4.1.3.27). Catalysed by anthranilate synthase component I: trpE; anthranilate synthase component II: pabA.
(2) Anthranilate <=> N-(5-Phospho-D-ribosyl)anthranilate. N-(5-Phospho-D-ribosyl)anthranilate + Diphosphate <=> Anthranilate + 5-Phospho-alpha-D-ribose 1-diphosphate (R01073, EC 2.4.2.18). Catalysed by anthranilate phosphoribosyltransferase: trpD (MSZNOR_1332).
(3) N-(5-Phospho-D-ribosyl)anthranilate <=> 1-(2-Carboxyphenylamino)-1-deoxy-D-ribulose 5-phosphate (R03509, EC 5.3.1.24). Catalysed by phosphoribosylanthranilate isomerase: trpF (MSZNOR_0580).
(4) 1-(2-Carboxyphenylamino)-1-deoxy-D-ribulose 5-phosphate <=> Indoleglycerol phosphate. 1-(2-Carboxyphenylamino)-1-deoxy-D-ribulose 5-phosphate <=> Indoleglycerol phosphate + CO2 + H2O (R03508, EC 4.1.1.48). Catalysed by indole-3-glycerol phosphate synthase: trpC (MSZNOR_1333).
(5) Indoleglycerol phosphate <=> L-Tryptophan. L-Serine + Indoleglycerol phosphate <=> L-Tryptophan + D-Glyceraldehyde 3-phosphate + H2O (R02722, EC 4.2.1.20). Catalysed by tryptophan synthase alpha chain: trpA (MSZNOR_0582); tryptophan synthase beta chain: trpB (MSZNOR_0581).

## Ornithine biosynthesis, glutamate => ornithine (module M00028, complete in this genome)
(1) L-Glutamate <=> N-Acetyl-L-glutamate. Acetyl-CoA + L-Glutamate <=> CoA + N-Acetyl-L-glutamate (R00259, EC 2.3.1.1). Catalysed by glutamate N-acetyltransferase / amino-acid N-acetyltransferase: argJ (MSZNOR_4251); amino-acid N-acetyltransferase: argA (MSZNOR_4103).
(2) N-Acetyl-L-glutamate <=> N-Acetyl-L-glutamate 5-phosphate. ATP + N-Acetyl-L-glutamate <=> ADP + N-Acetyl-L-glutamate 5-phosphate (R02649, EC 2.7.2.8). Catalysed by acetylglutamate kinase: argB (MSZNOR_2516).
(3) N-Acetyl-L-glutamate 5-phosphate <=> N-Acetyl-L-glutamate 5-semialdehyde. N-Acetyl-L-glutamate 5-semialdehyde + Orthophosphate + NADP+ <=> N-Acetyl-L-glutamate 5-phosphate + NADPH + H+ (R03443, EC 1.2.1.38). Catalysed by N-acetyl-gamma-glutamyl-phosphate reductase: argC (MSZNOR_4911).
(4) N-Acetyl-L-glutamate 5-semialdehyde <=> N-Acetylornithine. N-Acetylornithine + 2-Oxoglutarate <=> N-Acetyl-L-glutamate 5-semialdehyde + L-Glutamate (R02283, EC 2.6.1.11). Catalysed by acetylornithine/N-succinyldiaminopimelate aminotransferase: argD.
(5) N-Acetylornithine <=> L-Ornithine. N-Acetylornithine + H2O <=> Acetate + L-Ornithine (R00669, EC 3.5.1.16). Catalysed by acetylornithine deacetylase: argE (MSZNOR_4102). Alternatively: N-Acetylornithine + L-Glutamate <=> L-Ornithine + N-Acetyl-L-glutamate (R02282, EC 2.3.1.35). Catalysed by glutamate N-acetyltransferase / amino-acid N-acetyltransferase: argJ.

## Pyrimidine deoxyribonucleotide biosynthesis, UDP => dTTP (module M00938, complete in this genome)
(1) UDP <=> dUDP. Reaction R02018 (nrdA, nrdB), as in step 7 of module M00053.
(2) dUDP <=> dUTP. Reaction R02331 (ndk), as in step 8 of module M00053.
(3) dUTP <=> dUMP. dUTP + H2O <=> dUMP + Diphosphate (R02100, EC 3.6.1.23). Catalysed by dUTP diphosphatase: dut (MSZNOR_2515).
(4) dUMP <=> dTMP. dUMP + 5,10-Methylenetetrahydrofolate <=> Dihydrofolate + dTMP (R02101, EC 2.1.1.45). Catalysed by thymidylate synthase: thyA (MSZNOR_3113).
(5) dTMP <=> dTDP. ATP + dTMP <=> ADP + dTDP (R02094, EC 2.7.4.9). Catalysed by dTMP kinase: tmk (MSZNOR_3765).
(6) dTDP <=> dTTP. ATP + dTDP <=> ADP + dTTP (R02093, EC 2.7.4.6). Catalysed by nucleoside-diphosphate kinase: ndk.

## Guanine ribonucleotide biosynthesis, IMP => GDP,GTP (module M00050, complete in this genome)
(1) IMP <=> Xanthosine 5'-phosphate. IMP + NAD+ + H2O <=> Xanthosine 5'-phosphate + NADH + H+ (R01130, EC 1.1.1.205). Catalysed by IMP dehydrogenase: guaB (MSZNOR_2645).
(2) Xanthosine 5'-phosphate <=> GMP. ATP + Xanthosine 5'-phosphate + Ammonia <=> AMP + Diphosphate + GMP (R01230, EC 6.3.5.2). Catalysed by GMP synthase (glutamine-hydrolysing): guaA (MSZNOR_2646). Alternatively: ATP + Xanthosine 5'-phosphate + L-Glutamine + H2O <=> AMP + Diphosphate + GMP + L-Glutamate (R01231, EC 6.3.5.2). Catalysed by GMP synthase (glutamine-hydrolysing): guaA.
(3) GMP <=> GDP. ATP + GMP <=> ADP + GDP (R00332, EC 2.7.4.8). Catalysed by guanylate kinase: gmk (MSZNOR_4342).
(4) GDP <=> GTP. ATP + GDP <=> ADP + GTP (R00330, EC 2.7.4.6). Catalysed by nucleoside-diphosphate kinase: ndk.

## Pyrimidine ribonucleotide biosynthesis, UMP => UDP/UTP,CDP/CTP (module M00052, complete in this genome)
(1) UMP <=> UDP. ATP + UMP <=> ADP + UDP (R00158, EC 2.7.4.22). Catalysed by uridylate kinase: pyrH (MSZNOR_3620).
(2) UDP <=> UTP. ATP + UDP <=> ADP + UTP (R00156, EC 2.7.4.6). Catalysed by nucleoside-diphosphate kinase: ndk.
(3) UTP <=> CTP. ATP + UTP + Ammonia <=> ADP + Orthophosphate + CTP (R00571, EC 6.3.4.2). Catalysed by CTP synthase: pyrG (MSZNOR_4505). Alternatively: ATP + UTP + L-Glutamine + H2O <=> ADP + Orthophosphate + CTP + L-Glutamate (R00573, EC 6.3.4.2). Catalysed by CTP synthase: pyrG.
(4) CTP <=> CDP. ATP + CDP <=> ADP + CTP (R00570, EC 2.7.4.6). Catalysed by nucleoside-diphosphate kinase: ndk.

## NAD biosynthesis, aspartate => quinolinate => NAD (module M00115, complete in this genome)
(1) L-Aspartate <=> Iminoaspartate. L-Aspartate + Oxygen <=> Iminoaspartate + Hydrogen peroxide (R00481, EC 1.4.3.16). Catalysed by L-aspartate oxidase: nadB (MSZNOR_1124).
(2) Iminoaspartate <=> Quinolinate. Quinolinate + 2 H2O + Orthophosphate <=> Iminoaspartate + Glycerone phosphate (R04292, EC 2.5.1.72). Catalysed by quinolinate synthase: nadA (MSZNOR_0075).
(3) Quinolinate <=> Nicotinate D-ribonucleotide. Nicotinate D-ribonucleotide + Diphosphate + CO2 <=> Quinolinate + 5-Phospho-alpha-D-ribose 1-diphosphate (R03348, EC 2.4.2.19). Catalysed by nicotinate-nucleotide pyrophosphorylase (carboxylating): nadC (MSZNOR_2836).
(4) Nicotinate D-ribonucleotide <=> Deamino-NAD+. ATP + Nicotinate D-ribonucleotide <=> Diphosphate + Deamino-NAD+ (R03005, EC 2.7.7.18). Catalysed by nicotinate-nucleotide adenylyltransferase: MSZNOR_1738, nadD (MSZNOR_4002).
(5) Deamino-NAD+ <=> NAD+. ATP + Deamino-NAD+ + L-Glutamine + H2O <=> AMP + Diphosphate + NAD+ + L-Glutamate (R00257, EC 6.3.5.1). Catalysed by NAD+ synthase (glutamine-hydrolysing): nadE (MSZNOR_1735), nadE (MSZNOR_2422).

## Pantothenate biosynthesis, valine/L-aspartate => pantothenate (module M00119, complete in this genome)
(1) L-Valine <=> 3-Methyl-2-oxobutanoic acid. Reaction R01214 (ilvE), as in step 5 of module M00019.
(2) 3-Methyl-2-oxobutanoic acid <=> 2-Dehydropantoate. 5,10-Methylenetetrahydrofolate + 3-Methyl-2-oxobutanoic acid + H2O <=> Tetrahydrofolate + 2-Dehydropantoate (R01226, EC 2.1.2.11). Catalysed by 3-methyl-2-oxobutanoate hydroxymethyltransferase: panB (MSZNOR_1180), panB (MSZNOR_4223).
(3) 2-Dehydropantoate <=> (R)-Pantoate. (R)-Pantoate + NADP+ <=> 2-Dehydropantoate + NADPH + H+ (R02472, EC 1.1.1.169). Catalysed by 2-dehydropantoate 2-reductase: MSZNOR_4493.
(4) New starting compound: L-Aspartate <=> beta-Alanine. L-Aspartate <=> beta-Alanine + CO2 (R00489, EC 4.1.1.11). Catalysed by aspartate 1-decarboxylase: panD (MSZNOR_3594).
(5) (R)-Pantoate + beta-Alanine <=> Pantothenate. ATP + (R)-Pantoate + beta-Alanine <=> AMP + Diphosphate + Pantothenate (R02473, EC 6.3.2.1). Catalysed by pantoate--beta-alanine ligase: panC (MSZNOR_4224).

## Coenzyme A biosynthesis, pantothenate => CoA (module M00120, complete in this genome)
(1) Pantothenate <=> D-4'-Phosphopantothenate. ATP + Pantothenate <=> ADP + D-4'-Phosphopantothenate (R03018, EC 2.7.1.33). Catalysed by type III pantothenate kinase: coaX (MSZNOR_3855).
(2) D-4'-Phosphopantothenate <=> (R)-4'-Phosphopantothenoyl-L-cysteine. CTP + D-4'-Phosphopantothenate + L-Cysteine <=> CMP + Diphosphate + (R)-4'-Phosphopantothenoyl-L-cysteine (R04231, EC 6.3.2.5). Catalysed by phosphopantothenoylcysteine decarboxylase / phosphopantothenate---cysteine ligase: dfp (MSZNOR_2514).
(3) (R)-4'-Phosphopantothenoyl-L-cysteine <=> Pantetheine 4'-phosphate. (R)-4'-Phosphopantothenoyl-L-cysteine <=> Pantetheine 4'-phosphate + CO2 (R03269, EC 4.1.1.36). Catalysed by phosphopantothenoylcysteine decarboxylase / phosphopantothenate---cysteine ligase: dfp.
(4) Pantetheine 4'-phosphate <=> Dephospho-CoA. ATP + Pantetheine 4'-phosphate <=> Diphosphate + Dephospho-CoA (R03035, EC 2.7.7.3). Catalysed by pantetheine-phosphate adenylyltransferase: coaD (MSZNOR_2234).
(5) Dephospho-CoA <=> CoA. ATP + Dephospho-CoA <=> ADP + CoA (R00130, EC 2.7.1.24). Catalysed by dephospho-CoA kinase: coaE (MSZNOR_0178).

## Biotin biosynthesis, pimeloyl-ACP/CoA => biotin (module M00123, complete in this genome)
(1) Pimeloyl-[acyl-carrier protein] <=> 8-Amino-7-oxononanoate. Pimeloyl-[acyl-carrier protein] + L-Alanine <=> 8-Amino-7-oxononanoate + Acyl-carrier protein + CO2 (R10124, EC 2.3.1.47). Catalysed by 8-amino-7-oxononanoate synthase: bioF (MSZNOR_2196).
(2) New starting compound: Pimeloyl-CoA <=> 8-Amino-7-oxononanoate. Pimeloyl-CoA + L-Alanine <=> 8-Amino-7-oxononanoate + CoA + CO2 (R03210, EC 2.3.1.47). Catalysed by 8-amino-7-oxononanoate synthase: bioF.
(3) 8-Amino-7-oxononanoate <=> 7,8-Diaminononanoate. S-Adenosyl-L-methionine + 8-Amino-7-oxononanoate <=> S-Adenosyl-4-methylthio-2-oxobutanoate + 7,8-Diaminononanoate (R03231, EC 2.6.1.62). Catalysed by adenosylmethionine---8-amino-7-oxononanoate aminotransferase: bioA (MSZNOR_3146).
(4) 7,8-Diaminononanoate <=> Dethiobiotin. ATP + 7,8-Diaminononanoate + CO2 <=> ADP + Orthophosphate + Dethiobiotin (R03182, EC 6.3.3.3). Catalysed by dethiobiotin synthetase: bioD (MSZNOR_2193).
(5) Dethiobiotin <=> Biotin. Dethiobiotin + Sulfur donor + 2 S-Adenosyl-L-methionine + 2 e- + 2 H+ <=> Biotin + 2 L-Methionine + 2 5'-Deoxyadenosine (R01078, EC 2.8.1.6). Catalysed by biotin synthase: bioB (MSZNOR_2197).

## Trehalose biosynthesis, D-glucose-1P => trehalose (module M00565, complete in this genome)
(1) D-Glucose 1-phosphate <=> ADP-glucose. ATP + D-Glucose 1-phosphate <=> Diphosphate + ADP-glucose (R00948, EC 2.7.7.27). Catalysed by glucose-1-phosphate adenylyltransferase: glgC (MSZNOR_0194), MSZNOR_4447.
(2) ADP-glucose <=> Amylose. ADP-glucose + Amylose <=> ADP + Amylose (R02421, EC 2.4.1.21). Catalysed by starch synthase: glgA (MSZNOR_0196), MSZNOR_4104.
(3) Amylose <=> Starch (R02110, EC 2.4.1.18). Catalysed by 1,4-alpha-glucan branching enzyme: glgB (MSZNOR_0195).
(4) Starch <=> Maltodextrin. Starch + n H2O <=> (n+1) Maltodextrin (R11261, EC 3.2.1.68). Catalysed by isoamylase: glgX (MSZNOR_2635).
(5) Maltodextrin <=> 1-alpha-D-[(1->4)-alpha-D-Glucosyl](n-1)-alpha-D-glucopyranoside. Reaction R01824. No gene is listed for this step.
(6) 1-alpha-D-[(1->4)-alpha-D-Glucosyl](n-1)-alpha-D-glucopyranoside <=> alpha,alpha-Trehalose. 1-alpha-D-[(1->4)-alpha-D-Glucosyl](n-1)-alpha-D-glucopyranoside + H2O <=> alpha,alpha-Trehalose + Maltodextrin (R11256, EC 3.2.1.141). Catalysed by maltooligosyltrehalose trehalohydrolase: treZ (MSZNOR_3779).

## Molybdenum cofactor biosynthesis, GTP => molybdenum cofactor (module M00880, complete in this genome)
(1) GTP <=> (8S)-3',8-Cyclo-7,8-dihydroguanosine 5'-triphosphate. GTP + S-Adenosyl-L-methionine + Reduced acceptor <=> (8S)-3',8-Cyclo-7,8-dihydroguanosine 5'-triphosphate + 5'-Deoxyadenosine + L-Methionine + Acceptor (R09394, EC 4.1.99.22). Catalysed by GTP 3',8-cyclase: moaA (MSZNOR_3667).
(2) (8S)-3',8-Cyclo-7,8-dihydroguanosine 5'-triphosphate <=> Precursor Z. (8S)-3',8-Cyclo-7,8-dihydroguanosine 5'-triphosphate + H2O <=> Precursor Z + Diphosphate (R11372, EC 4.6.1.17). Catalysed by cyclic pyranopterin monophosphate synthase: moaC (MSZNOR_3108).
(3) Precursor Z <=> Molybdopterin. Precursor Z + 2 Thiocarboxy-[sulfur-carrier protein] <=> Molybdopterin + 2 Sulfur-carrier protein (R09395, EC 2.8.1.12). Catalysed by molybdopterin synthase catalytic subunit: moaE (MSZNOR_2907).
(4) Molybdopterin <=> Adenylated molybdopterin. ATP + Molybdopterin <=> Diphosphate + Adenylated molybdopterin (R09726, EC 2.7.7.75). Catalysed by molybdopterin adenylyltransferase: moaB (MSZNOR_3670).
(5) Adenylated molybdopterin <=> Molybdoenzyme molybdenum cofactor. Adenylated molybdopterin + Molybdate <=> Molybdoenzyme molybdenum cofactor + AMP + H2O (R09735, EC 2.10.1.1). Catalysed by molybdopterin molybdotransferase: moeA (MSZNOR_3807).

## Adenine ribonucleotide biosynthesis, IMP => ADP,ATP (module M00049, complete in this genome)
(1) IMP <=> N6-(1,2-Dicarboxyethyl)-AMP. GTP + IMP + L-Aspartate <=> GDP + Orthophosphate + N6-(1,2-Dicarboxyethyl)-AMP (R01135, EC 6.3.4.4). Catalysed by adenylosuccinate synthase: purA (MSZNOR_0226).
(2) N6-(1,2-Dicarboxyethyl)-AMP <=> AMP. N6-(1,2-Dicarboxyethyl)-AMP <=> Fumarate + AMP (R01083, EC 4.3.2.2). Catalysed by adenylosuccinate lyase: purB.
(3) AMP <=> ADP. ATP + AMP <=> 2 ADP (R00127, EC 2.7.4.3). Catalysed by adenylate kinase: adk (MSZNOR_1151).
(4) ADP <=> ATP. ATP + NDP <=> ADP + Nucleoside triphosphate (R00331, EC 2.7.4.6). Catalysed by nucleoside-diphosphate kinase: ndk.

## CMP-KDO biosynthesis, ribulose-5P => CMP-KDO (module M00063, complete in this genome)
(1) D-Ribulose 5-phosphate <=> D-Arabinose 5-phosphate. D-Arabinose 5-phosphate <=> D-Ribulose 5-phosphate (R01530, EC 5.3.1.13). Catalysed by arabinose-5-phosphate isomerase: kdsD (MSZNOR_3887).
(2) D-Arabinose 5-phosphate <=> 3-Deoxy-D-manno-octulosonate 8-phosphate. 3-Deoxy-D-manno-octulosonate 8-phosphate + Orthophosphate <=> Phosphoenolpyruvate + D-Arabinose 5-phosphate + H2O (R03254, EC 2.5.1.55). Catalysed by 2-dehydro-3-deoxyphosphooctonate aldolase (KDO 8-P synthase): kdsA (MSZNOR_4504).
(3) 3-Deoxy-D-manno-octulosonate 8-phosphate <=> 3-Deoxy-D-manno-octulosonate. 3-Deoxy-D-manno-octulosonate 8-phosphate + H2O <=> 3-Deoxy-D-manno-octulosonate + Orthophosphate (R03350, EC 3.1.3.45). Catalysed by 3-deoxy-D-manno-octulosonate 8-phosphate phosphatase (KDO 8-P phosphatase): kdsC (MSZNOR_3886).
(4) 3-Deoxy-D-manno-octulosonate <=> CMP-3-deoxy-D-manno-octulosonate. CTP + 3-Deoxy-D-manno-octulosonate <=> Diphosphate + CMP-3-deoxy-D-manno-octulosonate (R03351, EC 2.7.7.38). Catalysed by 3-deoxy-manno-octulosonate cytidylyltransferase (CMP-KDO synthetase): kdsB (MSZNOR_0769).

## C1-unit interconversion, prokaryotes (module M00140, complete in this genome)
(1) Tetrahydrofolate <=> 5,10-Methylenetetrahydrofolate. 5,10-Methylenetetrahydrofolate + Glycine + H2O <=> Tetrahydrofolate + L-Serine (R00945, EC 2.1.2.1). Catalysed by glycine hydroxymethyltransferase: glyA (MSZNOR_0957).
